AGORA2 Streptococcus agalactiae CCUG 30636: Squalene and cholesterol synthesis
Organism: Streptococcus agalactiae CCUG 30636
7 reactions and 14 genes.

reaction | equation | compartment | EC | gene rule | PMID
(2E,6E)-farnesyl-diphosphate diphosphate-lyase(alpha-farnesene-forming) | Farnesyl diphosphate ⇌ alpha-Farnesene + Diphosphate | cytosol | - | WP_001269902.1 or SAG0057_RS118640 | -
Hydroxymethylglutaryl CoA reductase (ir) | 2 H+ + Hydroxymethylglutaryl-CoA + 2 NADH → CoA + (R)-mevalonate + 2 NAD+ | cytosol | 1.1.1.88 | SAG0057_RS118945 | -
Mevalonate Kinase (ATP) Cytosol | ATP + (R)-mevalonate → (R)-5-phosphonatomevalonate(3-) + ADP + H+ | cytosol | - | (WP_000659719.1 or SAG0057_RS118900) or (SAG0057_RS117230 or scrK) | -
Phosphomevalonate Kinase, Cytosol | (R)-5-phosphonatomevalonate(3-) + ATP → (R)-5-Diphosphomevalonate + ADP | cytosol | - | SAG0057_RS118910 or WP_000241520.1 | -
Diphosphomevalonate Decarboxylase, Cytosol | (R)-5-Diphosphomevalonate + ATP → ADP + CO2 + Isopentenyl diphosphate + phosphate | cytosol | - | SAG0057_RS118905 or WP_000348826.1 | -
Isopentenyl-Diphosphate D-Isomerase | Isopentenyl diphosphate ⇌ Dimethylallyl diphosphate | cytosol | 5.3.3.2 | SAG0057_RS118915 | -
Hydroxymethylglutaryl CoA synthase | CoA + H+ + Hydroxymethylglutaryl-CoA ⇌ Acetoacetyl-CoA + Acetyl-CoA + H2O | cytosol | 2.3.3.10 | SAG0057_RS118950 or WP_001244949.1 | -

Genes: SAG0057_RS118905, WP_000348826.1, WP_001269902.1, SAG0057_RS118640, SAG0057_RS118945, SAG0057_RS118950, WP_001244949.1, SAG0057_RS118915, WP_000659719.1, SAG0057_RS118900, SAG0057_RS117230, scrK, SAG0057_RS118910, WP_000241520.1